Nitrogen cycle - Brucella sp. JSBI001
KEGG pathway bruc01310
Organism: Brucella sp. JSBI001 (Prokaryotes > Bacteria > Alphaproteobacteria > Brucella)
Projected from a reference pathway through KEGG orthologs, so not all of it need apply to this organism.
Only part of this genome's gene assignments is listed here.
Class: Pathway map

This map is essentially the same as map00910 Nitrogen metabolism, but an emphasis here is how chemical compounds are transformed as a biogeochemical cycle and how different microorganisms are involved in specific transformation processes represented by KEGG module M numbers. They include: nitrogen fixation of converting atmospheric nitrogen to ammonia by diazotrophs, such as Rhizobium and Klebsiella, nitrification or oxidation of ammonia to nitrite and nitrate by denitrifying bacteria, such as Nitrosospira, denitrification or reduction of nitrate ultimately to molecular nitrogen by denitrifying bacteria, such as Pseudomonas, dissimilatory nitrate reduction from nitrate to ammonia by many bacteria including Enterobacteria, and annamox or anaerobic ammonium oxidation for conversion of nitrite and ammonium ion directly to molecular nitrogen by certain Planctomycetota. In the nitrogen cycle, eukaryotes are involved only in the energy-consuming assimilatory nitrate reduction. More details of organism groups responsible for each transformation step can be viewed from Taxonomy mapping.

Denitrification, nitrate => nitrogen (module M00529, complete in this genome):
1. Nitrate => Nitrite. Nitrite + Acceptor + H2O <=> Nitrate + Reduced acceptor (R00798, EC 1.7.99.-). Catalysed by nitrate reductase / nitrite oxidoreductase, beta subunit: narH (LJ361_09125); nitrate reductase gamma subunit: narI (LJ361_09115).
2. Nitrite => Nitric oxide. Nitric oxide + H2O + Ferricytochrome c <=> Nitrite + Ferrocytochrome c + H+ (R00783, EC 1.7.2.1). Catalysed by nitrite reductase (NO-forming): nirK (LJ361_11585), nirK (LJ361_21055). Alternatively: Nitric oxide + H2O + Oxidized azurin <=> Nitrite + Reduced azurin + H+ (R00785, EC 1.7.2.1). Catalysed by nitrite reductase (NO-forming): nirK.
3. Nitric oxide => Nitrous oxide. Reaction R00294.
4. Nitrous oxide => Nitrogen. Nitrogen + 2 Ferricytochrome c + H2O <=> Nitrous oxide + 2 Ferrocytochrome c + 2 H+ (R02804, EC 1.7.2.4). Catalysed by nitrous-oxide reductase: nosZ (LJ361_11755).

Further reactions:
* Nitrate => Nitrite. Nitrate + Hydroquinone <=> Nitrite + Quinone + H2O (R09497, EC 1.7.5.1). Catalysed by nitrate reductase / nitrite oxidoreductase, beta subunit: narH; nitrate reductase gamma subunit: narI.

Modules complete in this genome:
* Denitrification, nitrate => nitrogen (M00529)
